91892.16 (emmamglass/PATHGENN): Fatty acid elongation
Organism: Legionella pneumophila subsp. fraseri
21 reactions and 12 genes.
The model file names no subsystems; reactions are grouped by the subsystem or pathway that their identifiers have in BiGG, VMH, KEGG or MetaCyc, so a group may be only a fragment of its pathway.
The model names genes by KEGG entries, such as lpn:lpg0561. These are probably homologs, not this organism's own genes.

1. (3R)-3-Hydroxyacyl-CoA:NADP+ oxidoreductase (rxn06038_c), EC 1.1.1.330, 1.1.1.36
   (R)-3-Hydroxyacyl-CoA + NADP <-> 3-Oxoacyl-CoA + NADPH + H+  (cytosol)
   Genes: lpn:lpg0561 or lph:LPV_1206 or lpo:LPO_0632

2. Palmitoyl-Coa Deacylase (rxn20503_c), EC 3.1.2.2, 3.1.2.22
   H2O + Palmitoyl-CoA -> CoA + H+ + Palmitate  (cytosol)
   Genes: mic:Mic7113_1996

3. 3-Hydroxyacyl-Coa Dehydrogenase (C12:0) (rxn34737_c), EC 1.1.1.211, 1.1.1.35
   3-Oxododecanoyl-CoA + NADH + H+ <-> (S)-3-Hydroxydodecanoyl-CoA + NAD  (cytosol)
   Genes: lpc:LPC_1023 or lpc:LPC_0768

4. Enoyl-Coa Hydratase (C12:0) (rxn34731_c), EC 4.2.1.17, 4.2.1.74
   (S)-3-Hydroxydodecanoyl-CoA <-> (2E)-Dodecenoyl-CoA + H2O  (cytosol)
   Genes: lpc:LPC_1023 or dex:HWD60_13890 or lpm:LP6_0860

5. 3-Hydroxyacyl-Coa Dehydrogenase (C14:0) (rxn34738_c), EC 1.1.1.211, 1.1.1.35
   3-Oxotetradecanoyl-CoA + NADH + H+ <-> (S)-3-Hydroxytetradecanoyl-CoA + NAD  (cytosol)
   Genes: lpc:LPC_1023 or lpc:LPC_0768

6. Enoyl-Coa Hydratase (C14:0) (rxn34732_c), EC 4.2.1.17, 4.2.1.74
   (S)-3-Hydroxytetradecanoyl-CoA <-> (2E)-Tetradecenoyl-CoA + H2O  (cytosol)
   Genes: lpc:LPC_1023 or dex:HWD60_13890 or lpm:LP6_0860

7. 3-Hydroxyacyl-Coa Dehydrogenase (C16:0) (rxn34739_c), EC 1.1.1.211, 1.1.1.35
   3-Oxopalmitoyl-CoA + NADH + H+ <-> (S)-3-Hydroxyhexadecanoyl-CoA + NAD  (cytosol)
   Genes: lpc:LPC_1023 or lpc:LPC_0768

8. Enoyl-Coa Hydratase (C16:0) (rxn34733_c), EC 4.2.1.17, 4.2.1.74
   (S)-3-Hydroxyhexadecanoyl-CoA <-> (2E)-Hexadecenoyl-CoA + H2O  (cytosol)
   Genes: lpc:LPC_1023 or dex:HWD60_13890 or lpm:LP6_0860

9. 3-Hydroxyacyl-Coa Dehydrogenase (C10:0) (rxn34736_c), EC 1.1.1.211, 1.1.1.35
   3-Oxodecanoyl-CoA + NADH + H+ <-> NAD + (S)-Hydroxydecanoyl-CoA  (cytosol)
   Genes: lpc:LPC_0768

10. Enoyl-Coa Hydratase (C10:0) (rxn34730_c), EC 4.2.1.17, 4.2.1.74
   (S)-Hydroxydecanoyl-CoA <-> (2E)-Decenoyl-CoA + H2O  (cytosol)
   Genes: lpc:LPC_1023 or dex:HWD60_13890 or lpm:LP6_0860

11. 3-ketoacyl-CoA thiolase (rxn19982_c), EC 2.3.1.16
   CoA + 3-Oxododecanoyl-CoA <-> Acetyl-CoA + Decanoyl-CoA  (cytosol)
   Genes: lpf:lpl1306

12. Acetyl-Coa C-Acyltransferase, Putative / 3-Ketoacyl-Coa Thiolase, Putative (rxn19980_c), EC 2.3.1.16, 2.3.1.9
   Butyryl-CoA + Acetyl-CoA <-> 3-Oxohexanoyl-CoA + CoA  (cytosol)
   Genes: loki:Lokiarch_03260 or lpn:lpg1597 or lpn:lpg1825 or lpf:lpl1306

13. 3-Hydroxyacyl-Coa Dehydrogenase (C6:0) (rxn34734_c), EC 1.1.1.211, 1.1.1.35
   NADH + H+ + 3-Oxohexanoyl-CoA <-> NAD + (S)-Hydroxyhexanoyl-CoA  (cytosol)
   Genes: lpc:LPC_1023 or lpc:LPC_0768

14. Enoyl-Coa Hydratase (C6:0) (rxn34728_c), EC 4.2.1.-, 4.2.1.17, 4.2.1.74
   (S)-Hydroxyhexanoyl-CoA <-> (2E)-Hexenoyl-CoA + H2O  (cytosol)
   Genes: lpc:LPC_1023 or dex:HWD60_13890 or lpm:LP6_0860

15. 3-ketoacyl-CoA thiolase (rxn19979_c), EC 2.3.1.155, 2.3.1.16
   CoA + 3-Oxopalmitoyl-CoA <-> Acetyl-CoA + Myristoyl-CoA  (cytosol)
   Genes: lpf:lpl1306

16. Acetyl-Coa C-Acyltransferase, Putative / 3-Ketoacyl-Coa Thiolase, Putative (rxn19989_c), EC 2.3.1.16
   Acetyl-CoA + Hexanoyl-CoA <-> CoA + 3-Oxooctanoyl-CoA  (cytosol)
   Genes: lpf:lpl1306

17. 3-Hydroxyacyl-Coa Dehydrogenase (C8:0) (rxn34735_c), EC 1.1.1.211, 1.1.1.35
   3-Oxooctanoyl-CoA + NADH + H+ <-> (S)-Hydroxyoctanoyl-CoA + NAD  (cytosol)
   Genes: lpc:LPC_1023 or lpc:LPC_0768

18. Enoyl-Coa Hydratase (C8:0) (rxn34729_c), EC 4.2.1.17, 4.2.1.74
   (S)-Hydroxyoctanoyl-CoA <-> (2E)-Octenoyl-CoA + H2O  (cytosol)
   Genes: lpc:LPC_1023 or dex:HWD60_13890 or lpm:LP6_0860

19. 3-ketoacyl-CoA thiolase (rxn19986_c), EC 2.3.1.16
   CoA + 3-Oxotetradecanoyl-CoA <-> Acetyl-CoA + Lauroyl-CoA  (cytosol)
   Genes: lpf:lpl1306

20. 3-ketoacyl-CoA thiolase (rxn19988_c), EC 2.3.1.16
   CoA + 3-Oxodecanoyl-CoA <-> Acetyl-CoA + Octanoyl-CoA  (cytosol)
   Genes: lpf:lpl1306

21. (3S)-3-Hydroxyacyl-CoA hydro-lyase (rxn06216_c), EC 4.2.1.-, 4.2.1.134, 4.2.1.17
   (S)-3-Hydroxyacyl-CoA <-> trans-2-Enoyl-CoA + H2O  (cytosol)
   Genes: dex:HWD60_13890

Genes: lpn:lpg0561, lph:LPV_1206, lpo:LPO_0632, loki:Lokiarch_03260, lpn:lpg1597, lpn:lpg1825, lpf:lpl1306, mic:Mic7113_1996, lpc:LPC_1023, lpc:LPC_0768, dex:HWD60_13890, lpm:LP6_0860